AGORA2 Streptococcus mitis 13 39: Tryptophan metabolism
Organism: Streptococcus mitis 13 39
12 reactions and 15 genes.

- 5-hydroxy-L-tryptophan + H+ → CO2 + Serotonin in the cytosol. 5-Hydroxy-L-Tryptophan Decarboxy-Lyase (EC 4.1.1.28), encoded by WP_004259572.1 or D065_RS12950. MetaNetX MNXR95078.
- 5-hydroxykynurenine + H+ → 5-Hydroxykynurenamine + CO2 in the cytosol. 5-Hydroxykynurenamine Decarboxy-Lyase (EC 4.1.1.28), encoded by D065_RS12950 or WP_004259572.1. MetaNetX MNXR279.
- 2 Acetyl-CoA ⇌ Acetoacetyl-CoA + CoA in the cytosol. Acetyl Coenzyme A C-Acetyltransferase (EC 2.3.1.9), no gene assigned. Rhea 21039; KEGG R00238; MetaNetX MNXR95194.
- chorismate + L-glutamine → anthranilate + L-glutamate + H+ + Pyruvate in the cytosol. anthranilate synthase (EC 4.1.3.27), encoded by 1239793.3.1343_1.peg or 1239793.3.1344_2.peg. MetaNetX MNXR32743.
- anthranilate + 5-Phospho-alpha-D-ribose 1-diphosphate → Diphosphate + N-(5-Phospho-D-ribosyl)anthranilate in the cytosol. anthranilate phosphoribosyltransferase (EC 2.4.2.18), encoded by 1239793.3.1345_5.peg. MetaNetX MNXR68365.
- N-(5-Phospho-D-ribosyl)anthranilate ⇌ 1-(2-Carboxyphenylamino)-1-deoxy-D-ribulose 5-phosphate in the cytosol. phosphoribosylanthranilate isomerase (EC 5.3.1.24), encoded by 1239793.3.1347_6.peg. MetaNetX MNXR4422.
- 1-(2-Carboxyphenylamino)-1-deoxy-D-ribulose 5-phosphate + H+ → C-(3-Indolyl)-glycerol 3-phosphate + CO2 + H2O in the cytosol. indole-3-glycerol-phosphate synthase (EC 4.1.1.48), encoded by 1239793.3.1346_9.peg. MetaNetX MNXR3091.
- C-(3-Indolyl)-glycerol 3-phosphate + L-serine → Glyceraldehyde 3-phosphate + H2O + L-tryptophan in the cytosol. tryptophan synthase (indoleglycerol phosphate) (EC 4.2.1.20), encoded by 1239793.3.1342_11.peg or 1239793.3.1348_11.peg or 1239793.3.1349_10.peg. MetaNetX MNXR7565.
- C-(3-Indolyl)-glycerol 3-phosphate ⇌ Glyceraldehyde 3-phosphate + Indole in the cytosol. (1S,2R)-1-C-(indol-3-yl)glycerol 3-phosphate (EC 4.2.1.20), encoded by D065_RS18935 and (D065_RS18930 or D065_RS18895). MetaNetX MNXR9546.
- Indole + L-serine → H2O + L-tryptophan in the cytosol. tryptophan synthase (indole) (EC 4.2.1.122, 4.2.1.20), encoded by D065_RS18935 and (D065_RS18930 or D065_RS18895).
- H+ + L-tryptophan → CO2 + Tryptamine in the cytosol. L-Tryptophan Decarboxy-Lyase (EC 4.1.1.28), encoded by D065_RS12950 or WP_004259572.1. Rhea 30342; KEGG R00685; MetaNetX MNXR101250.
- chorismate + Ammonium → anthranilate + H2O + H+ + Pyruvate in the cytosol. anthranilate synthase 2 (EC 4.1.3.27), encoded by D065_RS18905 and D065_RS18910. MetaNetX MNXR81688.

Genes: WP_004259572.1, D065_RS12950, 1239793.3.1345_5.peg, 1239793.3.1343_1.peg, 1239793.3.1344_2.peg, D065_RS18905, D065_RS18910, 1239793.3.1346_9.peg, 1239793.3.1347_6.peg, 1239793.3.1342_11.peg, 1239793.3.1348_11.peg, 1239793.3.1349_10.peg, D065_RS18935, D065_RS18930, D065_RS18895